Biosynthesis of secondary metabolites - Nakamurella multipartita (part 2 of 3)
KEGG pathway nml01110
Organism: Nakamurella multipartita (Prokaryotes > Bacteria > Actinomycetota > Nakamurella)
Genes are placed on KEGG's reference pathway by orthology. The organism may not use every step.

## Tryptophan biosynthesis, chorismate => tryptophan (module M00023, partly present)
2) Anthranilate <=> N-(5-Phospho-D-ribosyl)anthranilate. N-(5-Phospho-D-ribosyl)anthranilate + Diphosphate <=> Anthranilate + 5-Phospho-alpha-D-ribose 1-diphosphate (R01073, EC 2.4.2.18). Catalysed by anthranilate phosphoribosyltransferase: Namu_3246.
3) N-(5-Phospho-D-ribosyl)anthranilate <=> 1-(2-Carboxyphenylamino)-1-deoxy-D-ribulose 5-phosphate (R03509, EC 5.3.1.24). Catalysed by phosphoribosyl isomerase A: Namu_3086.
4) 1-(2-Carboxyphenylamino)-1-deoxy-D-ribulose 5-phosphate <=> Indoleglycerol phosphate. 1-(2-Carboxyphenylamino)-1-deoxy-D-ribulose 5-phosphate <=> Indoleglycerol phosphate + CO2 + H2O (R03508, EC 4.1.1.48). Catalysed by indole-3-glycerol phosphate synthase: Namu_3076.
5) Indoleglycerol phosphate <=> L-Tryptophan. L-Serine + Indoleglycerol phosphate <=> L-Tryptophan + D-Glyceraldehyde 3-phosphate + H2O (R02722, EC 4.2.1.20). Catalysed by tryptophan synthase alpha chain: Namu_3074; tryptophan synthase beta chain: Namu_3075; tryptophan synthase beta chain: Namu_0593.

## Trehalose biosynthesis, D-glucose-1P => trehalose (module M00565, partly present)
1) D-Glucose 1-phosphate <=> ADP-glucose. ATP + D-Glucose 1-phosphate <=> Diphosphate + ADP-glucose (R00948, EC 2.7.7.27). Catalysed by glucose-1-phosphate adenylyltransferase: Namu_2153, Namu_2327.
2) ADP-glucose <=> Amylose. Reaction R02421. No gene is listed for this step.
3) Amylose <=> Starch (R02110, EC 2.4.1.18). Catalysed by 1,4-alpha-glucan branching enzyme: Namu_3093.
4) Starch <=> Maltodextrin. Starch + n H2O <=> (n+1) Maltodextrin (R11261, EC 3.2.1.68). Catalysed by isoamylase: Namu_1844, Namu_2795, Namu_3089.
5) Maltodextrin <=> 1-alpha-D-[(1->4)-alpha-D-Glucosyl](n-1)-alpha-D-glucopyranoside (R01824, EC 5.4.99.15). Catalysed by (1->4)-alpha-D-glucan 1-alpha-D-glucosylmutase: Namu_2794.
6) 1-alpha-D-[(1->4)-alpha-D-Glucosyl](n-1)-alpha-D-glucopyranoside <=> alpha,alpha-Trehalose. 1-alpha-D-[(1->4)-alpha-D-Glucosyl](n-1)-alpha-D-glucopyranoside + H2O <=> alpha,alpha-Trehalose + Maltodextrin (R11256, EC 3.2.1.141). Catalysed by maltooligosyltrehalose trehalohydrolase: Namu_2793.

## Ornithine-ammonia cycle (module M00978, partly present)
1) Ammonia <=> L-Glutamine. ATP + L-Glutamate + Ammonia <=> ADP + Orthophosphate + L-Glutamine (R00253, EC 6.3.1.2). Catalysed by glutamine synthetase: Namu_0107, Namu_0173, Namu_1915, Namu_3262.
2) L-Glutamine <=> Carbamoyl phosphate. 2 ATP + L-Glutamine + HCO3- + H2O <=> 2 ADP + Orthophosphate + L-Glutamate + Carbamoyl phosphate (R00575, EC 6.3.5.5). Catalysed by carbamoyl-phosphate synthase large subunit: Namu_4275, Namu_5257; carbamoyl-phosphate synthase small subunit: Namu_4276.
3) Carbamoyl phosphate <=> L-Citrulline. Carbamoyl phosphate + L-Ornithine <=> Orthophosphate + L-Citrulline (R01398, EC 2.1.3.3). Catalysed by ornithine carbamoyltransferase: Namu_3872, Namu_4127.
4) L-Citrulline <=> N-(L-Arginino)succinate. ATP + L-Citrulline + L-Aspartate <=> AMP + Diphosphate + N-(L-Arginino)succinate (R01954, EC 6.3.4.5). Catalysed by argininosuccinate synthase: Namu_4125.
5) N-(L-Arginino)succinate <=> L-Arginine. N-(L-Arginino)succinate <=> Fumarate + L-Arginine (R01086, EC 4.3.2.1). Catalysed by argininosuccinate lyase: Namu_4124.
6) L-Arginine <=> CO2 + Ammonia. Reaction R13308. No gene is listed for this step.

## Phenylalanine biosynthesis, chorismate => phenylpyruvate => phenylalanine (module M00024, partly present)
1) Chorismate <=> Prephenate (R01715, EC 5.4.99.5). Catalysed by chorismate mutase: Namu_1256.
2) Prephenate <=> Phenylpyruvate. Prephenate <=> Phenylpyruvate + H2O + CO2 (R01373, EC 4.2.1.51). Catalysed by prephenate dehydratase: Namu_0218.
3) Phenylpyruvate <=> L-Phenylalanine. L-Phenylalanine + 2-Oxoglutarate <=> Phenylpyruvate + L-Glutamate (R00694, EC 2.6.1.1, 2.6.1.9). Catalysed by aspartate aminotransferase: Namu_1011; histidinol-phosphate aminotransferase: Namu_0303, Namu_3162.

## Ergothioneine biosynthesis, bacteria, histidine => ergothioneine (module M01062, partly present)
1) L-Glutamate + L-Cysteine => gamma-L-Glutamyl-L-cysteine. ATP + L-Glutamate + L-Cysteine <=> ADP + Orthophosphate + gamma-L-Glutamyl-L-cysteine (R00894, EC 6.3.2.2). Catalysed by glutamate---cysteine ligase: Namu_1082.
2) New starting compound: L-Histidine => Hercynine. L-Histidine + 3 S-Adenosyl-L-methionine + H+ <=> Hercynine + 3 S-Adenosyl-L-homocysteine (R01169, EC 2.1.1.44). Catalysed by L-histidine Nalpha-methyltransferase: Namu_1079.
3) gamma-L-Glutamyl-L-cysteine + Hercynine => gamma-L-Glutamyl-S-(hercyn-2-yl)-L-cysteine S-oxide. Hercynine + gamma-L-Glutamyl-L-cysteine + Oxygen <=> gamma-L-Glutamyl-S-(hercyn-2-yl)-L-cysteine S-oxide + H2O (R11013, EC 1.14.99.50). Catalysed by gamma-glutamyl hercynylcysteine S-oxide synthase: Namu_1081.
4) gamma-L-Glutamyl-S-(hercyn-2-yl)-L-cysteine S-oxide => S-(Hercyn-2-yl)-L-cysteine S-oxide. gamma-L-Glutamyl-S-(hercyn-2-yl)-L-cysteine S-oxide + H2O <=> S-(Hercyn-2-yl)-L-cysteine S-oxide + L-Glutamate (R11021, EC 3.5.1.118). Catalysed by gamma-glutamyl hercynylcysteine S-oxide hydrolase: Namu_1080.
5) S-(Hercyn-2-yl)-L-cysteine S-oxide => Ergothioneine. Reaction R11023. No gene is listed for this step.

## Further reactions
* 3-Oxo-OPC8-CoA <=> OPC6-CoA. OPC6-CoA + Acetyl-CoA <=> CoA + 3-Oxo-OPC8-CoA (R07891, EC 2.3.1.16). Catalysed by acetyl-CoA acyltransferase: Namu_3548, Namu_5371.
* 3-Oxo-OPC6-CoA <=> OPC4-CoA. OPC4-CoA + Acetyl-CoA <=> CoA + 3-Oxo-OPC6-CoA (R07895, EC 2.3.1.16). Catalysed by acetyl-CoA acyltransferase: Namu_3548, Namu_5371.
* 3-Oxo-OPC4-CoA <=> (+)-7-Isojasmonic acid CoA. (+)-7-Isojasmonic acid CoA + Acetyl-CoA <=> CoA + 3-Oxo-OPC4-CoA (R07899, EC 2.3.1.16). Catalysed by acetyl-CoA acyltransferase: Namu_3548, Namu_5371.
* Acetyl-CoA <=> Acetoacetyl-CoA. 2 Acetyl-CoA <=> CoA + Acetoacetyl-CoA (R00238, EC 2.3.1.16, 2.3.1.9). Catalysed by acetyl-CoA C-acetyltransferase: Namu_2198, Namu_4654; acetyl-CoA acyltransferase: Namu_3548, Namu_5371.
* 2-Phosphoglycolate <=> Glycolate. 2-Phosphoglycolate + H2O <=> Glycolate + Orthophosphate (R01334, EC 3.1.3.18). Catalysed by phosphoglycolate phosphatase: Namu_2348, Namu_3458, Namu_4734.
* Glycolate + Oxygen <=> Glyoxylate + Hydrogen peroxide (R00475, EC 1.1.3.15). Catalysed by glycolate dehydrogenase FAD-linked subunit: Namu_4340, Namu_5156, Namu_5223.
* Hydrogen peroxide <=> Oxygen. 2 Hydrogen peroxide <=> Oxygen + 2 H2O (R00009, EC 1.11.1.6). Catalysed by catalase: Namu_1629.
* Glyoxylate + L-Glutamate <=> 2-Oxoglutarate + Glycine. Glycine + 2-Oxoglutarate <=> Glyoxylate + L-Glutamate (R00372, EC 2.6.1.-). Catalysed by 2-aminoadipate transaminase: Namu_3369, Namu_4327, Namu_5405.
* Glycine <=> L-Serine. 5,10-Methylenetetrahydrofolate + Glycine + H2O <=> Tetrahydrofolate + L-Serine (R00945, EC 2.1.2.1). Catalysed by glycine hydroxymethyltransferase: Namu_0657.
* Glycine <=> Ammonia. Glycine + Tetrahydrofolate + NAD+ <=> 5,10-Methylenetetrahydrofolate + Ammonia + CO2 + NADH + H+ (R01221, EC 1.4.1.27). Catalysed by glycine cleavage system P protein (glycine dehydrogenase): Namu_4004; dihydrolipoyl dehydrogenase: Namu_1865, Namu_4108; glycine cleavage system T protein (aminomethyltransferase): Namu_1868; glycine cleavage system H protein: Namu_4011.
* 2-Methoxy-6-all-trans-polyprenyl-1,4-benzoquinol <=> 5-Methoxy-2-methyl-3-(all-trans-polyprenyl)benzene-1,4-diol. S-Adenosyl-L-methionine + 2-Methoxy-6-all-trans-polyprenyl-1,4-benzoquinol <=> S-Adenosyl-L-homocysteine + 5-Methoxy-2-methyl-3-(all-trans-polyprenyl)benzene-1,4-diol (R09737, EC 2.1.1.201). Catalysed by demethylmenaquinone methyltransferase / 2-methoxy-6-polyprenyl-1,4-benzoquinol methylase: Namu_0972.
* 3,4-Dihydroxy-L-phenylalanine <=> 4,5-seco-Dopa. 3,4-Dihydroxy-L-phenylalanine + Oxygen <=> 4,5-seco-Dopa (R08836, EC 1.13.11.-). Catalysed by 4,5-DOPA dioxygenase extradiol: Namu_0752.
* D-Fructose 6-phosphate <=> D-Mannose 6-phosphate. D-Mannose 6-phosphate <=> D-Fructose 6-phosphate (R00772, EC 5.3.1.8). Catalysed by mannose-6-phosphate isomerase: Namu_2253, Namu_4165.
* D-Mannose 6-phosphate <=> D-Mannose 1-phosphate (R01818, EC 5.4.2.8). Catalysed by phosphomannomutase: Namu_1352, Namu_4168.
* D-Mannose 1-phosphate <=> GDP-mannose. GTP + D-Mannose 1-phosphate <=> Diphosphate + GDP-mannose (R00885, EC 2.7.7.13). Catalysed by mannose-1-phosphate guanylyltransferase: Namu_4179.
* Anthraniloyl-CoA <=> 2-Methylquinolin-4-ol. Anthraniloyl-CoA + 2 Malonyl-CoA <=> 2-Methylquinolin-4-ol + 3 CO2 + 3 CoA (R12049, EC 2.3.1.-). Catalysed by acyl carrier protein: Namu_2039.
* Indoleglycerol phosphate <=> Indole. Indoleglycerol phosphate <=> Indole + D-Glyceraldehyde 3-phosphate (R02340, EC 4.2.1.20). Catalysed by tryptophan synthase alpha chain: Namu_3074; tryptophan synthase beta chain: Namu_3075; tryptophan synthase beta chain: Namu_0593.
* L-Methionine <=> S-Adenosyl-L-methionine. Orthophosphate + Diphosphate + S-Adenosyl-L-methionine <=> ATP + L-Methionine + H2O (R00177, EC 2.5.1.6). Catalysed by S-adenosylmethionine synthetase: Namu_4159.
* L-4-Hydroxyphenylglycine + L-Arginine + L-Serine <=> Nocardicin G. 5 ATP + 3 L-4-Hydroxyphenylglycine + L-Arginine + L-Serine + H2O <=> 5 AMP + 5 Diphosphate + Nocardicin G + L-4-Hydroxyphenylglycyl-L-arginine (R10880). Catalysed by MbtH protein: Namu_3875.
* O-Phospho-L-serine <=> N-[(2S)-2-Amino-2-carboxyethyl]-L-glutamate. O-Phospho-L-serine + L-Glutamate <=> N-[(2S)-2-Amino-2-carboxyethyl]-L-glutamate + Orthophosphate (R11705, EC 2.5.1.140). Catalysed by N-(2-amino-2-carboxyethyl)-L-glutamate synthase: Namu_3877.
* (S)-beta-Tyrosyl-[pcp] <=> (S)-3-Chloro-beta-tyrosyl-[pcp]. (S)-beta-Tyrosyl-[pcp] + FADH2 + Cl- + Oxygen + H+ <=> (S)-3-Chloro-beta-tyrosyl-[pcp] + FAD + 2 H2O (R11368, EC 1.14.19.-). Catalysed by flavin reductase: Namu_5120.
* (R)-2-Aza-beta-tyrosyl-[pcp] <=> (R)-2-Aza-3-chloro-beta-tyrosyl-[pcp]. (R)-2-Aza-beta-tyrosyl-[pcp] + FADH2 + Cl- + Oxygen + H+ <=> (R)-2-Aza-3-chloro-beta-tyrosyl-[pcp] + FAD + 2 H2O (R11393, EC 1.14.19.-). Catalysed by flavin reductase: Namu_5120.
* L-Arogenate <=> L-Phenylalanine. L-Arogenate <=> L-Phenylalanine + H2O + CO2 (R00691, EC 4.2.1.51). Catalysed by prephenate dehydratase: Namu_0218.
* 3-Dehydroshikimate <=> 3,4-Dihydroxybenzoate. 3-Dehydroshikimate <=> 3,4-Dihydroxybenzoate + H2O (R01627, EC 4.2.1.118). Catalysed by 3-dehydroshikimate dehydratase: Namu_4090.
* trans,trans-Farnesyl diphosphate <=> di-trans,poly-cis-Undecaprenyl diphosphate. trans,trans-Farnesyl diphosphate + 8 Isopentenyl diphosphate <=> di-trans,poly-cis-Undecaprenyl diphosphate + 8 Diphosphate (R06447, EC 2.5.1.31). Catalysed by undecaprenyl diphosphate synthase: Namu_1858.
* Acyl-carrier protein + Malonyl-CoA <=> Malonyl-[acyl-carrier protein]. Malonyl-CoA + Acyl-carrier protein <=> CoA + Malonyl-[acyl-carrier protein] (R01626, EC 2.3.1.39). Catalysed by [acyl-carrier-protein] S-malonyltransferase: Namu_2041.
* Ultra-long-chain mono-unsaturated trans-2-enoyl-[acyl-carrier protein] <=> Ultra-long-chain mono-unsaturated acyl-[acyl-carrier protein]. Ultra-long-chain mono-unsaturated acyl-[acyl-carrier protein] + NAD+ <=> Ultra-long-chain mono-unsaturated trans-2-enoyl-[acyl-carrier protein] + NADH + H+ (R13269, EC 1.3.1.118). Catalysed by meromycolic acid enoyl-[acyl-carrier protein] reductase: Namu_2302.
* Ultra-long-chain di-unsaturated trans-2-enoyl-[acyl-carrier protein] <=> Ultra-long-chain di-unsaturated acyl-[acyl-carrier protein]. Ultra-long-chain di-unsaturated acyl-[acyl-carrier protein] + NAD+ <=> Ultra-long-chain di-unsaturated trans-2-enoyl-[acyl-carrier protein] + NADH + H+ (R13273, EC 1.3.1.118). Catalysed by meromycolic acid enoyl-[acyl-carrier protein] reductase: Namu_2302.
* Acetyl-CoA <=> Malonyl-CoA. ATP + Acetyl-CoA + HCO3- <=> ADP + Orthophosphate + Malonyl-CoA (R00742, EC 6.4.1.2). Catalysed by acetyl-CoA carboxylase, biotin carboxylase subunit: Namu_4804; acetyl-CoA carboxylase biotin carboxyl carrier protein: Namu_1410; acetyl-CoA/propionyl-CoA/long-chain acyl-CoA carboxylase, biotin carboxylase, biotin carboxyl carrier protein: Namu_1728, Namu_4233; acetyl-CoA/propionyl-CoA carboxylase carboxyl transferase subunit: Namu_2037.
* Acetaldehyde <=> Acetate. Acetaldehyde + NAD+ + H2O <=> Acetate + NADH + H+ (R00710, EC 1.2.1.3). Catalysed by aldehyde dehydrogenase (NAD+): Namu_1348, Namu_4544.
* Acetate <=> Acetyl-CoA. ATP + Acetate + CoA <=> AMP + Diphosphate + Acetyl-CoA (R00235, EC 6.2.1.1). Catalysed by acetyl-CoA synthetase: Namu_0701, Namu_0726.
* Propanoyl-CoA + Acetyl-CoA <=> 2-Methylacetoacetyl-CoA. Propanoyl-CoA + Acetyl-CoA <=> CoA + 2-Methylacetoacetyl-CoA (R00927, EC 2.3.1.16). Catalysed by acetyl-CoA acyltransferase: Namu_3548, Namu_5371.
* cis-beta-D-Glucosyl-2-hydroxycinnamate <=> cis-2-Hydroxycinnamate. cis-beta-D-Glucosyl-2-hydroxycinnamate + H2O <=> cis-2-Hydroxycinnamate + D-Glucose (R04998, EC 3.2.1.21). Catalysed by beta-glucosidase: Namu_0886; beta-glucosidase: Namu_0188, Namu_0511, Namu_0575.
* Acetaldehyde <=> Acetate. Acetaldehyde + NADP+ + H2O <=> Acetate + NADPH + H+ (R00711, EC 1.2.1.-). Catalysed by aldehyde dehydrogenase: Namu_1779.
* Malonyl-CoA <=> Dodecanoyl-[acyl-carrier protein]. Malonyl-CoA + Acetyl-CoA <=> Dodecanoyl-[acyl-carrier protein] (R11671). Catalysed by 3-oxoacyl-[acyl-carrier protein] reductase: Namu_3844, Namu_4721, Namu_4724; [acyl-carrier-protein] S-malonyltransferase: Namu_2041.
* L-Aspartate <=> Oxaloacetate. L-Aspartate + 2-Oxoglutarate <=> Oxaloacetate + L-Glutamate (R00355, EC 2.6.1.1). Catalysed by aspartate aminotransferase: Namu_1011.
* Phosphoenolpyruvate + Glycerone <=> Pyruvate + Glycerone phosphate (R01012, EC 2.7.1.121). Catalysed by phosphoenolpyruvate---glycerone phosphotransferase subunit DhaK: Namu_1659, Namu_4393.
* Glycerone phosphate <=> sn-Glycerol 1-phosphate. sn-Glycerol 1-phosphate + NAD+ <=> Glycerone phosphate + NADH + H+ (R05679, EC 1.1.1.261). Catalysed by glycerol-1-phosphate dehydrogenase [NAD(P)+]: Namu_1913, Namu_3322.
* Glycerone phosphate <=> sn-Glycerol 1-phosphate. sn-Glycerol 1-phosphate + NADP+ <=> Glycerone phosphate + NADPH + H+ (R05680, EC 1.1.1.261). Catalysed by glycerol-1-phosphate dehydrogenase [NAD(P)+]: Namu_1913, Namu_3322.
* Pyruvate <=> Phosphoenolpyruvate. ATP + Pyruvate <=> ADP + Phosphoenolpyruvate (R00200, EC 2.7.1.40). Catalysed by pyruvate kinase: Namu_1766, Namu_3070.
* Pyruvate <=> Acetyl-CoA. Pyruvate + CoA + NAD+ <=> Acetyl-CoA + CO2 + NADH + H+ (R00209, EC 1.2.1.104). Catalysed by pyruvate dehydrogenase E1 component: Namu_2054; dihydrolipoyl dehydrogenase: Namu_1865, Namu_4108; pyruvate dehydrogenase E2 component (dihydrolipoyllysine-residue acetyltransferase): Namu_1087, Namu_1864, Namu_2115, Namu_3320, Namu_3439, Namu_4107.
* Pyruvate <=> Acetyl-CoA. 2 Reduced ferredoxin + Acetyl-CoA + CO2 + 2 H+ <=> 2 Oxidized ferredoxin + Pyruvate + CoA (R01196, EC 1.2.7.11). Catalysed by 2-oxoglutarate/2-oxoacid ferredoxin oxidoreductase subunit alpha: Namu_5378; 2-oxoglutarate/2-oxoacid ferredoxin oxidoreductase subunit beta: Namu_5377.
* Oxaloacetate <=> Phosphoenolpyruvate. GTP + Oxaloacetate <=> GDP + Phosphoenolpyruvate + CO2 (R00431, EC 4.1.1.32). Catalysed by phosphoenolpyruvate carboxykinase (GTP): Namu_5314.
* Oxaloacetate <=> Phosphoenolpyruvate. ITP + Oxaloacetate <=> IDP + Phosphoenolpyruvate + CO2 (R00726, EC 4.1.1.32). Catalysed by phosphoenolpyruvate carboxykinase (GTP): Namu_5314.
* Sinapyl alcohol <=> Syringyl lignin (R03919, EC 1.11.1.21). Catalysed by catalase-peroxidase: Namu_3813.
* Dopamine <=> 3,4-Dihydroxyphenylacetaldehyde. Dopamine + H2O + Oxygen <=> 3,4-Dihydroxyphenylacetaldehyde + Ammonia + Hydrogen peroxide (R04300, EC 1.4.3.21). Catalysed by primary-amine oxidase: Namu_4963.
* (S)-4-Hydroxymandelate <=> 4-Hydroxyphenylglyoxylate. (S)-4-Hydroxymandelate + Oxygen <=> 4-Hydroxyphenylglyoxylate + Hydrogen peroxide (R06633, EC 1.1.3.46). Catalysed by 4-hydroxymandelate oxidase: Namu_3188.
* L-Tyrosine <=> 3-(4-Hydroxyphenyl)pyruvate. L-Tyrosine + 2-Oxoglutarate <=> 3-(4-Hydroxyphenyl)pyruvate + L-Glutamate (R00734, EC 2.6.1.1, 2.6.1.9). Catalysed by aspartate aminotransferase: Namu_1011; histidinol-phosphate aminotransferase: Namu_0303, Namu_3162.
* Coniferyl alcohol <=> Guaiacyl lignin (R02596, EC 1.11.1.21). Catalysed by catalase-peroxidase: Namu_3813.
* 4-Coumaryl alcohol <=> p-Hydroxyphenyl lignin (R04007, EC 1.11.1.21). Catalysed by catalase-peroxidase: Namu_3813.
* Isopentenyl diphosphate + Geranyl diphosphate <=> 2-cis,6-trans-Farnesyl diphosphate. Geranyl diphosphate + Isopentenyl diphosphate <=> 2-cis,6-trans-Farnesyl diphosphate + Diphosphate (R08528, EC 2.5.1.68). Catalysed by short-chain Z-isoprenyl diphosphate synthase: Namu_4413.
* Dimethylallyl diphosphate <=> tRNA containing 6-isopentenyladenosine. Dimethylallyl diphosphate + tRNA adenine <=> Diphosphate + tRNA containing 6-isopentenyladenosine (R01122, EC 2.5.1.75). Catalysed by tRNA dimethylallyltransferase: Namu_3983.
* Dimethylallyl diphosphate <=> 1-Hydroxy-2-methyl-2-butenyl 4-diphosphate. Dimethylallyl diphosphate + 2 Oxidized ferredoxin + H2O <=> 1-Hydroxy-2-methyl-2-butenyl 4-diphosphate + 2 Reduced ferredoxin + 2 H+ (R08210, EC 1.17.7.4). Catalysed by 4-hydroxy-3-methylbut-2-en-1-yl diphosphate reductase: Namu_4387.
* Menaquinone <=> Menaquinol. Menaquinone + H+ + NADH <=> Menaquinol + NAD+ (R02964, EC 1.6.5.2). Catalysed by NAD(P)H dehydrogenase (quinone): Namu_4578, Namu_4664.
* 6-Amino-6-deoxyfutalosine <=> Futalosine. 6-Amino-6-deoxyfutalosine + H2O <=> Futalosine + Ammonia (R10695, EC 3.5.4.40). Catalysed by aminodeoxyfutalosine deaminase: Namu_4607.
* Phylloquinol <=> Phylloquinone. Phylloquinone + NADH + H+ <=> Phylloquinol + NAD+ (R03816, EC 1.6.5.2). Catalysed by NAD(P)H dehydrogenase (quinone): Namu_4578, Namu_4664.
* Diacetyl <=> (S)-Acetoin. Diacetyl + NADH + H+ <=> (S)-Acetoin + NAD+ (R09078, EC 1.1.1.304). Catalysed by meso-butanediol dehydrogenase / (S,S)-butanediol dehydrogenase / diacetyl reductase: Namu_1091, Namu_2111.
* L-Valine <=> 3-Methyl-2-oxobutanoic acid. L-Valine + Pyruvate <=> 3-Methyl-2-oxobutanoic acid + L-Alanine (R01215, EC 2.6.1.66). Catalysed by alanine-synthesizing transaminase: Namu_5139.
* 2-Oxoglutarate <=> Succinyl-CoA. 2 Reduced ferredoxin + Succinyl-CoA + CO2 + 2 H+ <=> 2 Oxidized ferredoxin + 2-Oxoglutarate + CoA (R01197, EC 1.2.7.11, 1.2.7.3). Catalysed by 2-oxoglutarate/2-oxoacid ferredoxin oxidoreductase subunit alpha: Namu_5378; 2-oxoglutarate/2-oxoacid ferredoxin oxidoreductase subunit beta: Namu_5377.
* 2-Oxoglutarate <=> Succinyl-CoA. 2-Oxoglutarate + CoA + NAD+ <=> Succinyl-CoA + CO2 + NADH + H+ (R08549, EC 1.2.1.105). Catalysed by dihydrolipoyl dehydrogenase: Namu_1865, Namu_4108; multifunctional 2-oxoglutarate metabolism enzyme: Namu_1428.
* L-Glutamate <=> 2-Oxoglutarate. 2 L-Glutamate + NADP+ <=> L-Glutamine + 2-Oxoglutarate + NADPH + H+ (R00114, EC 1.4.1.13). Catalysed by glutamate synthase (NADPH) large chain: Namu_3072; glutamate synthase (NADPH) small chain: Namu_3071.
* L-Glutamate <=> L-Glutamyl 5-phosphate. ATP + L-Glutamate <=> ADP + L-Glutamyl 5-phosphate (R00239, EC 2.7.2.11). Catalysed by glutamate 5-kinase: Namu_1506.
* L-Glutamate <=> N-Acetyl-L-glutamate. Acetyl-CoA + L-Glutamate <=> CoA + N-Acetyl-L-glutamate (R00259, EC 2.3.1.1). Catalysed by amino-acid N-acetyltransferase: Namu_2806; glutamate N-acetyltransferase / amino-acid N-acetyltransferase: Namu_4130.
* N-Acetyl-L-glutamate <=> N-Acetyl-L-glutamate 5-phosphate. ATP + N-Acetyl-L-glutamate <=> ADP + N-Acetyl-L-glutamate 5-phosphate (R02649, EC 2.7.2.8). Catalysed by acetylglutamate kinase: Namu_4129.
* Uroporphyrinogen I <=> Coproporphyrinogen I. Uroporphyrinogen I <=> Coproporphyrinogen I + 4 CO2 (R04972, EC 4.1.1.37). Catalysed by uroporphyrinogen decarboxylase: Namu_1548.
* Coproporphyrinogen III <=> Coproporphyrin III. Coproporphyrinogen III + 3 Oxygen <=> Coproporphyrin III + 3 Hydrogen peroxide (R04178, EC 1.3.3.15). Catalysed by protoporphyrinogen/coproporphyrinogen III oxidase: Namu_1547.
* Protoporphyrin <=> Magnesium protoporphyrin. ATP + Protoporphyrin + Magnesium cation + H2O <=> ADP + Orthophosphate + Magnesium protoporphyrin + 2 H+ (R03877, EC 6.6.1.1). Catalysed by magnesium chelatase subunit D: Namu_0159; magnesium chelatase subunit I: Namu_0551.
* Heme <=> Heme O. Heme + H2O + trans,trans-Farnesyl diphosphate <=> Heme O + Diphosphate (R07411, EC 2.5.1.141). Catalysed by heme o synthase: Namu_2263.
* Heme O <=> Heme A. Heme O + H2O + 2 Acceptor <=> Heme A + 2 Reduced acceptor (R07412, EC 1.17.99.9). Catalysed by heme a synthase: Namu_2268.
* 3-Phospho-D-glycerate <=> 3-Phospho-D-glyceroyl phosphate. ATP + 3-Phospho-D-glycerate <=> ADP + 3-Phospho-D-glyceroyl phosphate (R01512, EC 2.7.2.3). Catalysed by phosphoglycerate kinase: Namu_2801.
* 3-Phospho-D-glycerate <=> 3-Phosphonooxypyruvate. 3-Phospho-D-glycerate + NAD+ <=> 3-Phosphonooxypyruvate + NADH + H+ (R01513, EC 1.1.1.95). Catalysed by D-3-phosphoglycerate dehydrogenase / 2-oxoglutarate reductase: Namu_1471.
* L-Serine <=> Pyruvate. L-Serine <=> Pyruvate + Ammonia (R00220, EC 4.3.1.17, 4.3.1.19). Catalysed by L-serine dehydratase: Namu_1304, Namu_3620; threonine dehydratase: Namu_4419, Namu_5038, Namu_5343.
* L-Serine <=> O-Phospho-L-serine. O-Phospho-L-serine + H2O <=> L-Serine + Orthophosphate (R00582, EC 3.1.3.3). Catalysed by phosphoserine phosphatase: Namu_1688.
* O-Phospho-L-serine <=> 3-Phosphonooxypyruvate. O-Phospho-L-serine + 2-Oxoglutarate <=> 3-Phosphonooxypyruvate + L-Glutamate (R04173, EC 2.6.1.52). Catalysed by phosphoserine aminotransferase: Namu_4709.
* L-Serine <=> L-Cysteine. L-Serine + Hydrogen sulfide <=> L-Cysteine + H2O (R00891, EC 4.2.1.22). Catalysed by cystathionine beta-synthase: Namu_4422.
* L-Serine <=> L-Cystathionine. L-Serine + L-Homocysteine <=> L-Cystathionine + H2O (R01290, EC 4.2.1.22). Catalysed by cystathionine beta-synthase: Namu_4422.
* L-Cystathionine <=> L-Homocysteine. L-Cystathionine + H2O <=> L-Homocysteine + Ammonia + Pyruvate (R01286, EC 4.4.1.13). Catalysed by cysteine-S-conjugate beta-lyase: Namu_3079.
* L-Homocysteine <=> L-Methionine. 5-Methyltetrahydrofolate + L-Homocysteine <=> Tetrahydrofolate + L-Methionine (R00946, EC 2.1.1.13). Catalysed by 5-methyltetrahydrofolate--homocysteine methyltransferase: Namu_2786.
* 2-(2'-Methylthio)ethylmalic acid <=> 3-(2'-Methylthio)ethylmalic acid (R08620, EC 4.2.1.170). Catalysed by 3-isopropylmalate/(R)-2-methylmalate dehydratase large subunit: Namu_1478.
* 2-Oxo-5-methylthiopentanoic acid <=> Homomethionine. 2-Oxo-5-methylthiopentanoic acid + L-Amino acid <=> Homomethionine + 2-Oxo acid (R08622, EC 2.6.1.-). Catalysed by branched-chain amino acid aminotransferase: Namu_1869.
* L-Homocysteine <=> L-Methionine. S-Methyl-L-methionine + L-Homocysteine <=> 2 L-Methionine (R11063, EC 2.1.1.10). Catalysed by homocysteine S-methyltransferase: Namu_4577.
* D-Glycerate <=> 2-Phospho-D-glycerate. D-Glycerate + ATP <=> 2-Phospho-D-glycerate + ADP (R08572, EC 2.7.1.165). Catalysed by glycerate 2-kinase: Namu_0243.
* 2-Phospho-D-glycerate <=> Phosphoenolpyruvate. 2-Phospho-D-glycerate <=> Phosphoenolpyruvate + H2O (R00658, EC 4.2.1.11). Catalysed by enolase 1/2/3: Namu_4431.
* 2-Phospho-D-glycerate <=> 3-Phospho-D-glycerate (R01518, EC 5.4.2.11). Catalysed by 2,3-bisphosphoglycerate-dependent phosphoglycerate mutase: Namu_4931.
* Ammonia <=> L-Glutamine. L-Glutamine + H2O <=> L-Glutamate + Ammonia (R00256, EC 3.5.1.2, 6.3.5.5). Catalysed by glutaminase: Namu_0555; carbamoyl-phosphate synthase large subunit: Namu_4275, Namu_5257; carbamoyl-phosphate synthase small subunit: Namu_4276; phosphoribosylformylglycinamidine synthase subunit PurQ / glutaminase: Namu_5057.
* Acarbose <=> Acarbose 7IV-phosphate. ATP + Acarbose <=> ADP + Acarbose 7IV-phosphate (R11184, EC 2.7.1.187). Catalysed by acarbose 7IV-phosphotransferase: Namu_1114.
* L-Proline <=> (S)-1-Pyrroline-5-carboxylate. L-Proline + NAD+ <=> (S)-1-Pyrroline-5-carboxylate + NADH + H+ (R01248, EC 1.5.1.2). Catalysed by pyrroline-5-carboxylate reductase: Namu_0898.
* L-Proline <=> (S)-1-Pyrroline-5-carboxylate. L-Proline + NADP+ <=> (S)-1-Pyrroline-5-carboxylate + NADPH + H+ (R01251, EC 1.5.1.2). Catalysed by pyrroline-5-carboxylate reductase: Namu_0898.
* L-Proline <=> (S)-1-Pyrroline-5-carboxylate. L-Proline + Quinone <=> (S)-1-Pyrroline-5-carboxylate + Hydroquinone (R01253, EC 1.5.5.2). Catalysed by proline dehydrogenase: Namu_0201.
* ATP + Glycerol <=> ADP + sn-Glycerol 3-phosphate (R00847, EC 2.7.1.30). Catalysed by glycerol kinase: Namu_1531, Namu_3313, Namu_3437, Namu_5299, Namu_5304.
* Links sn-Glycerol 3-phosphate and Glycerol. sn-Glycerol 3-phosphate + H2O <=> Glycerol + Orthophosphate (R00841, EC 3.1.3.21). Catalysed by glycerol-1-phosphatase: Namu_4076.
* Links D-Glyceraldehyde and D-Glycerate. D-Glyceraldehyde + NAD+ + H2O <=> D-Glycerate + NADH + H+ (R01752, EC 1.2.1.3). Catalysed by aldehyde dehydrogenase (NAD+): Namu_1348, Namu_4544.
* CDP-diacylglycerol <=> Phosphatidylserine. CDP-diacylglycerol + L-Serine <=> CMP + Phosphatidylserine (R01800, EC 2.7.8.8). Catalysed by CDP-diacylglycerol---serine O-phosphatidyltransferase: Namu_4867.
* Phosphatidylserine <=> Phosphatidylethanolamine. Phosphatidylserine <=> Phosphatidylethanolamine + CO2 (R02055, EC 4.1.1.65). Catalysed by phosphatidylserine decarboxylase: Namu_4866.
* Phosphatidate <=> CDP-diacylglycerol. CTP + Phosphatidate <=> Diphosphate + CDP-diacylglycerol (R01799, EC 2.7.7.41). Catalysed by phosphatidate cytidylyltransferase: Namu_3109.
* Phosphatidate <=> 1-Acyl-sn-glycerol 3-phosphate. Phosphatidate + CoA <=> 1-Acyl-sn-glycerol 3-phosphate + Acyl-CoA (R02241, EC 2.3.1.51). Catalysed by 1-acyl-sn-glycerol-3-phosphate acyltransferase: Namu_0795, Namu_3227, Namu_4052.
* 1,2-Diacyl-sn-glycerol <=> Phosphatidate. ATP + 1,2-Diacyl-sn-glycerol <=> ADP + Phosphatidate (R02240, EC 2.7.1.107). Catalysed by diacylglycerol kinase (ATP): Namu_1639.
* Links Triacylglycerol and 1,2-Diacyl-sn-glycerol. Triacylglycerol + CoA <=> 1,2-Diacyl-sn-glycerol + Acyl-CoA (R02251, EC 2.3.1.20). Catalysed by wax synthase / diacylglycerol O-acyltransferase: Namu_1377, Namu_4293, Namu_5003.
* ADP <=> ATP. ATP + NDP <=> ADP + Nucleoside triphosphate (R00331, EC 2.7.4.6). Catalysed by nucleoside-diphosphate kinase: Namu_1498.
* L-Ornithine <=> L-Glutamate 5-semialdehyde. L-Ornithine + 2-Oxoglutarate <=> L-Glutamate 5-semialdehyde + L-Glutamate (R00667, EC 2.6.1.13). Catalysed by ornithine--oxo-acid transaminase: Namu_3540.
* L-Glutamate 5-semialdehyde <=> L-Glutamyl 5-phosphate. L-Glutamate 5-semialdehyde + Orthophosphate + NADP+ <=> L-Glutamyl 5-phosphate + NADPH + H+ (R03313, EC 1.2.1.41). Catalysed by glutamate-5-semialdehyde dehydrogenase: Namu_1507.
* N-Acetyl-L-glutamate 5-semialdehyde <=> N-Acetyl-L-glutamate 5-phosphate. N-Acetyl-L-glutamate 5-semialdehyde + Orthophosphate + NADP+ <=> N-Acetyl-L-glutamate 5-phosphate + NADPH + H+ (R03443, EC 1.2.1.38). Catalysed by N-acetyl-gamma-glutamyl-phosphate reductase: Namu_4131.
* L-Ornithine <=> Putrescine. L-Ornithine <=> Putrescine + CO2 (R00670, EC 4.1.1.17). Catalysed by ornithine decarboxylase: Namu_5043.
* N-Methylputrescine <=> 1-Methylpyrrolinium. N-Methylputrescine + Oxygen + H+ <=> 1-Methylpyrrolinium + Hydrogen peroxide + Ammonia (R04027, EC 1.4.3.21). Catalysed by primary-amine oxidase: Namu_4963.
